Pathway: Peptidoglycan biosynthesis - Roseateles sp. MS654
KEGG pathway roj00550
Organism: Roseateles sp. MS654 (Prokaryotes > Bacteria > Betaproteobacteria > Roseateles)
Genes are placed on KEGG's reference pathway by orthology. The organism may not use every step.
Only part of this genome's gene assignments is listed here.
Class: Metabolism > Glycan biosynthesis and metabolism

Reactions
  UDP-N-acetylmuramoyl-L-alanine => UDP-N-acetylmuramoyl-L-alanyl-D-glutamate. ATP + UDP-N-acetylmuramoyl-L-alanine + D-Glutamate <=> ADP + Orthophosphate + UDP-N-acetylmuramoyl-L-alanyl-D-glutamate (R02783, EC 6.3.2.9). Catalysed by UDP-N-acetylmuramoylalanine--D-glutamate ligase: murD (ACO228_12405).
  MurAc(oyl-L-Ala-D-gamma-Glu-L-Lys-D-Ala-D-Ala)-diphospho-undecaprenol => Undecaprenyl-diphospho-N-acetylmuramoyl-(N-acetylglucosamine)-L-alanyl-gamma-D-glutamyl-L-lysyl-D-alanyl-D-alanine. MurAc(oyl-L-Ala-D-gamma-Glu-L-Lys-D-Ala-D-Ala)-diphospho-undecaprenol + UDP-N-acetyl-alpha-D-glucosamine <=> Undecaprenyl-diphospho-N-acetylmuramoyl-(N-acetylglucosamine)-L-alanyl-gamma-D-glutamyl-L-lysyl-D-alanyl-D-alanine + UDP (R05662, EC 2.4.1.227). Catalysed by UDP-N-acetylglucosamine--N-acetylmuramyl-(pentapeptide) pyrophosphoryl-undecaprenol N-acetylglucosamine transferase: murG (ACO228_12395).
  UDP-N-acetylmuramoyl-L-alanyl-D-glutamate => UDP-N-acetylmuramoyl-L-alanyl-gamma-D-glutamyl-meso-2,6-diaminopimelate. ATP + UDP-N-acetylmuramoyl-L-alanyl-D-glutamate + meso-2,6-Diaminoheptanedioate <=> ADP + Orthophosphate + UDP-N-acetylmuramoyl-L-alanyl-gamma-D-glutamyl-meso-2,6-diaminopimelate (R02788, EC 6.3.2.13). Catalysed by UDP-N-acetylmuramoyl-L-alanyl-D-glutamate--2,6-diaminopimelate ligase: ACO228_12420.
  Undecaprenyl-diphospho-N-acetylmuramoyl-L-alanyl-D-glutamyl-meso-2,6-diaminopimeloyl-D-alanyl-D-alanine => Undecaprenyl-diphospho-N-acetylmuramoyl-(N-acetylglucosamine)-L-alanyl-D-glutamyl-meso-2,6-diaminopimeloyl-D-alanyl-D-alanine. Undecaprenyl-diphospho-N-acetylmuramoyl-L-alanyl-D-glutamyl-meso-2,6-diaminopimeloyl-D-alanyl-D-alanine + UDP-N-acetyl-alpha-D-glucosamine <=> Undecaprenyl-diphospho-N-acetylmuramoyl-(N-acetylglucosamine)-L-alanyl-D-glutamyl-meso-2,6-diaminopimeloyl-D-alanyl-D-alanine + UDP (R05032, EC 2.4.1.227). Catalysed by UDP-N-acetylglucosamine--N-acetylmuramyl-(pentapeptide) pyrophosphoryl-undecaprenol N-acetylglucosamine transferase: murG.
  trans,trans-Farnesyl diphosphate => di-trans,poly-cis-Undecaprenyl diphosphate. trans,trans-Farnesyl diphosphate + 8 Isopentenyl diphosphate <=> di-trans,poly-cis-Undecaprenyl diphosphate + 8 Diphosphate (R06447, EC 2.5.1.31). Catalysed by undecaprenyl diphosphate synthase: uppS (ACO228_10355).

Other genes on the map
  ftsW (ACO228_12400): peptidoglycan glycosyltransferase [K03588; EC 2.4.99.28]
  ACO228_22340: penicillin-binding protein 1A [K05366; EC 2.4.99.28, 3.4.16.4]
  pbpC (ACO228_00060): penicillin-binding protein 1C [K05367; EC 2.4.99.28]
  mrdA (ACO228_18000): penicillin-binding protein 2 [K05515; EC 3.4.16.4]
  rodA (ACO228_17995): peptidoglycan glycosyltransferase [K05837; EC 2.4.99.28]
  dacB (ACO228_17515): D-alanyl-D-alanine carboxypeptidase/D-alanyl-D-alanine endopeptidase [K07259; EC 3.4.16.4, 3.4.21.-]
